One subsystem of yl_cyto_manipulated (erik40021/Modeling_iGEM), a genome-scale metabolic model of an organism or community that the file does not name: 10 reactions.

1. 6 phospho D glucono 1 5 lactone endoplasmic reticular transport via diffusion
   6 phospho D glucono 1 5 lactone [cytoplasm] <-> 6 phospho D glucono 1 5 lactone [endoplasmic_reticulum]

2. H2O endoplasmic reticulum transport
   H2O [cytoplasm] <-> H2O [endoplasmic_reticulum]

3. dolichol phosphate endoplasmic reticular transport via proton symport
   H [cytoplasm] + Dolichol_phosphate [cytoplasm] <-> Dolichol_phosphate [endoplasmic_reticulum] + H [endoplasmic_reticulum]

4. ergosterol endoplasmic reticular transport
   Ergosterol [endoplasmic_reticulum] <-> Ergosterol [cytoplasm]

5. Ergosta 5 6 22 24 28 tetraen 3beta ol endoplamic reticular transport
   Ergosta 5 7 22 24 28 tetraen 3beta ol [cytoplasm] <-> Ergosta 5 7 22 24 28 tetraen 3beta ol [endoplasmic_reticulum]

6. glucose 6 phosphate endoplasmic reticular transport via diffusion
   D Glucose 6 phosphate [cytoplasm] <-> D Glucose 6 phosphate [endoplasmic_reticulum]

7. mannan endoplasmic reticulum transport via diffusion
   Mannan [cytoplasm] <-> Mannan [endoplasmic_reticulum]

8. O2 transport endoplasmic reticulum
   O2 [cytoplasm] <-> O2 [endoplasmic_reticulum]

9. Squalene 2 3 epoxide endoplamic reticular transport
   S Squalene 2 3 epoxide [endoplasmic_reticulum] <-> S Squalene 2 3 epoxide [cytoplasm]

10. squalene endoplamic reticular transport
   Squalene [cytoplasm] <-> Squalene [endoplasmic_reticulum]

Subsystem: Transport Endoplasmic Reticular